One subsystem of model (SysBioChalmers/EnzymeConstrained_humanModels), a genome-scale metabolic model of Homo sapiens: 14 reactions and 32 genes.

reaction | equation | compartment | EC | gene rule | PMID
HMR_7436 | [protein]-L-serine + UDP-N-acetyl-D-galactosamine → H+ + Tn-antigen + UDP | Golgi apparatus | 2.4.1.41 | GALNT16 or GALNTL5 or GALNT7 or GALNT18 or GALNT3 or GALNT12 or GALNT8 or GALNT15 or GALNT5 or GALNT6 or GALNT1 or GALNT2 or GALNT13 or GALNT14 or GALNT10 or GALNTL6 or GALNT11 or GALNT9 or GALNT17 or GALNT4 | -
HMR_7174 | Tn-antigen + UDP-N-acetylglucosamine → core 3 + H+ + UDP | Golgi apparatus | 2.4.1.147 | B3GNT6 | -
HMR_7175 | core 3 + UDP-N-acetylglucosamine → core 4 + H+ + UDP | Golgi apparatus | 2.4.1.148 | GCNT3 or B3GNT6 | -
Beta-1, 3-Galactosyl-O-Glycosyl-Glycoprotein Beta-1, 6-N-Acetylglucosaminyltransferase | Tn-antigen + UDP-N-acetylglucosamine → G00031 + UDP | Golgi apparatus | 2.4.1.102 | GCNT3 or GCNT4 or GCNT1 | -
HMR 7181 | G00031 + UDP-galactose → G00032 + UDP | Golgi apparatus | 2.4.1.- | B4GALT5 | -
HMR_7183 | CMP-N-acetylneuraminate + Tn-antigen → CMP + H+ + sialyl-Tn antigen | Golgi apparatus | 2.4.99.3 | ST6GALNAC1 | -
HMR_7438 | Tn-antigen + UDP-galactose → H+ + T-antigen + UDP | Golgi apparatus | 2.4.1.122 | C1GALT1 or C1GALT1C1 | -
HMR_7171 | CMP-N-acetylneuraminate + T-antigen → CMP + H+ + sialyl-T antigen | Golgi apparatus | 2.4.99.4 | ST3GAL1 or ST3GAL4 or ST3GAL2 | -
HMR_7172 | CMP-N-acetylneuraminate + sialyl-T antigen → CMP + disialyl-T antigen + H+ | Golgi apparatus | 2.4.99.3 | ST6GALNAC1 | -
HMR_7440 | T-antigen + UDP-N-acetylglucosamine → core 2 + H+ + UDP | Golgi apparatus | 2.4.1.102 | GCNT3 or GCNT4 or GCNT1 | -
HMR_8255 | core 2 + UDP-N-acetylglucosamine → glcnac-alpha-1,4-core 2 + H+ + UDP | Golgi apparatus | 2.4.1.- | A4GNT | -
HMR_8254 | T-antigen + UDP-N-acetylglucosamine → glcnac-alpha-1,4-core 1 + H+ + UDP | Golgi apparatus | 2.4.1.- | A4GNT | -
HMR_8257 | Tn-antigen + UDP-N-acetylglucosamine → core 6 + H+ + UDP | Golgi apparatus | - | GCNT1 | -
Galnac Transferase, Golgi Apparatus | UDP-N-acetyl-D-galactosamine + Protein-Linked Serine Or Threonine Residue (O-Glycosylation Site) → H+ + Tn-antigen + UDP | Golgi apparatus | 2.4.1.41 | GALNT7 or GALNT3 or GALNT12 or GALNT8 or GALNT15 or GALNT5 or GALNT6 or GALNT1 or GALNT2 or GALNT13 or GALNT14 or GALNT10 or GALNT11 or GALNT9 or GALNT4 | 10767557, 12417297, 12507512, 12634319, 15147861, 9765313

Genes: ST3GAL1, ST3GAL4, ST3GAL2, ST6GALNAC1, B3GNT6, GCNT3, GCNT4, GCNT1, B4GALT5, GALNT16, GALNTL5, GALNT7, GALNT18, GALNT3, GALNT12, GALNT8, GALNT15, GALNT5, GALNT6, GALNT1, GALNT2, GALNT13, GALNT14, GALNT10, GALNTL6, GALNT11, GALNT9, GALNT17, GALNT4, C1GALT1, C1GALT1C1, A4GNT

Subsystem: O-glycan metabolism